Path2Models BMID000000141014: Fructose and mannose metabolism
Organism: Enterobacter asburiae (strain LF7a)
28 reactions and 33 genes.
The model assigns no subsystems; reactions are grouped by the KEGG pathway of their KEGG reaction, so a group may be only a fragment of its pathway. Arrows are two-way because the pipeline did not curate directions.

reaction | equation | compartment | EC | gene rule | PMID
MNXR2184_i: D-fructose-1,6-bisphosphate D-glyceraldehyde-3-phosphate-lyase (glycerone-phosphate-forming) | D-fructofuranose 1,6-bisphosphate(4-) <=> D-glyceraldehyde 3-phosphate + glycerone phosphate | intracellular | 4.1.2.13 | Entas_0319 or Entas_2865 or Entas_3602 | -
MNXR5115_i: D-glyceraldehyde-3-phosphate aldose-ketose-isomerase | glycerone phosphate <=> D-glyceraldehyde 3-phosphate | intracellular | 5.3.1.1 | Entas_4348 | -
MNXR2185_i: D-Fructose 1-phosphate D-glyceraldehyde-3-phosphate-lyase | D-glyceraldehyde + glycerone phosphate <=> D-fructofuranose 1-phosphate(2-) | intracellular | 4.1.2.13 | Entas_0319 or Entas_2865 or Entas_3602 | -
MNXR59461_i: Protein-N(pai)-phosphohistidine:sugar N(pai)-phosphotransferase | 2 H(+) + Protein histidine + D-fructofuranose 1-phosphate(2-) <=> beta-D-fructofuranose + Protein N(pi)-phospho-L-histidine | intracellular | 2.7.1.69 | Entas_2932 or Entas_2934 | -
MNXR35750_i: Protein-N(pai)-phosphohistidine:sugar N(pai)-phosphotransferase | 2 H(+) + Protein histidine + D-sorbitol-6-phosphate <=> D-mannitol + Protein N(pi)-phospho-L-histidine | intracellular | 2.7.1.69 | Entas_0145 | -
MNXR15097_i: Protein-N(pai)-phosphohistidine:sugar N(pai)-phosphotransferase | 2 H(+) + D-mannopyranose 6-phosphate(2-) + Protein histidine <=> D-mannopyranose + Protein N(pi)-phospho-L-histidine | intracellular | 2.7.1.69 | Entas_2524 or Entas_2525 or Entas_2526 | -
MNXR16296_i: Protein-N(pai)-phosphohistidine:sugar N(pai)-phosphotransferase | 2 H(+) + D-glucitol 6-phosphate + Protein histidine <=> D-glucitol + Protein N(pi)-phospho-L-histidine | intracellular | 2.7.1.69 | Entas_3412 or Entas_3413 or Entas_3414 | -
MNXR2949_i: ATP:D-mannose 6-phosphotransferase | H(+) + D-mannopyranose 6-phosphate(2-) + ADP <=> D-mannopyranose + ATP | intracellular | 2.7.1.1, 2.7.1.7 | Entas_2524 or Entas_2525 or Entas_2526 | -
MNXR59201_i: alpha-D-Glucose aldose-ketose-isomerase | alpha-D-glucose <=> beta-D-fructofuranose | intracellular | 5.3.1.5 | Entas_0177 | -
MNXR35952_i: ATP:D-fructose 6-phosphotransferase | H(+) + ADP + beta-D-fructofuranose 6-phosphate(2-) <=> beta-D-fructofuranose + ATP | intracellular | 2.7.1.1, 2.7.1.4 | Entas_0892 or Entas_2261 | -
MNXR20480_i: ATP:D-fructose 1-phosphotransferase | H(+) + ADP + D-fructofuranose 1-phosphate(2-) <=> beta-D-fructofuranose + ATP | intracellular | 2.7.1.3 | Entas_2932 or Entas_2934 | -
MNXR2301_i: ATP:D-fructose-1-phosphate 6-phosphotransferase | H(+) + D-fructofuranose 1,6-bisphosphate(4-) + ADP <=> ATP + D-fructofuranose 1-phosphate(2-) | intracellular | 2.7.1.56 | Entas_2933 | -
MNXR4634_i: L-Rhamnulose-1-phosphate lactaldehyde-lyase | (S)-lactaldehyde + glycerone phosphate <=> L-rhamnulose 1-phosphate(2-) | intracellular | 4.1.2.19 | Entas_3341 | -
MNXR4631_i: ATP:L-rhamnulose 1-phosphotransferase | H(+) + L-rhamnulose 1-phosphate(2-) + ADP <=> L-rhamnulose + ATP | intracellular | 2.7.1.5 | Entas_4363 | -
MNXR4630_i: L-Rhamnose ketol-isomerase | L-rhamnulose <=> L-rhamnopyranose | intracellular | 5.3.1.14 | Entas_4364 | -
MNXR39694_i: ATP:D-fructose-6-phosphate 1-phosphotransferase | H(+) + D-fructofuranose 1,6-bisphosphate(4-) + ADP <=> ATP + beta-D-fructofuranose 6-phosphate(2-) | intracellular | 2.7.1.11 | Entas_1739 or Entas_4352 or Entas_0446 or Entas_4344 | -
MNXR39683_i: D-Fructose-1,6-bisphosphate 1-phosphohydrolase | H2O + D-fructofuranose 1,6-bisphosphate(4-) <=> beta-D-fructofuranose 6-phosphate(2-) + phosphate | intracellular | 3.1.3.11 | Entas_0446 or Entas_4344 or Entas_1739 or Entas_4352 | -
MNXR35749_i: D-Mannitol-1-phosphate:NAD+ 5-oxidoreductase | H(+) + NADH(2-) + beta-D-fructofuranose 6-phosphate(2-) <=> NAD(+) + D-sorbitol-6-phosphate | intracellular | 1.1.1.140, 1.1.1.17 | Entas_0144 | -
MNXR36195_i: D-sorbitol-6-phosphate:NAD 2-oxidoreductase | H(+) + NADH(2-) + beta-D-fructofuranose 6-phosphate(2-) <=> D-glucitol 6-phosphate + NAD(+) | intracellular | 1.1.1.140 | Entas_3415 | -
MNXR35641_i: D-mannose-6-phosphate aldose-ketose-isomerase | beta-D-fructofuranose 6-phosphate(2-) <=> D-mannopyranose 6-phosphate(2-) | intracellular | 5.3.1.8 | Entas_1853 | -
MNXR4351_i: D-mannose 6-phosphate 1,6-phosphomutase | alpha-D-mannose 1-phosphate(2-) <=> D-mannopyranose 6-phosphate(2-) | intracellular | 5.4.2.8 | Entas_2815 | -
MNXR39690_i: diphosphate:D-fructose-6-phosphate 1-phosphotransferase | H(+) + D-fructofuranose 1,6-bisphosphate(4-) + phosphate <=> diphosphate(3-) + beta-D-fructofuranose 6-phosphate(2-) | intracellular | 2.7.1.90 | Entas_0446 or Entas_1739 or Entas_4344 or Entas_4352 | -
MNXR3412_i: GTP:alpha-D-mannose-1-phosphate guanylyltransferase | H(+) + GTP + alpha-D-mannose 1-phosphate(2-) <=> diphosphate(3-) + GDP-alpha-D-mannose | intracellular | 2.7.7.13 | Entas_2816 | -
MNXR2783_i: GDP-mannose 4,6-hydro-lyase (GDP-4-dehydro-6-deoxy-D-mannose-forming) | H2O + GDP-4-dehydro-6-deoxy-alpha-D-mannose(2-) <=> GDP-alpha-D-mannose | intracellular | 4.2.1.47 | Entas_2820 | -
MNXR55693_i: GDP:D-mannose-1-phosphate guanylyltransferase | H(+) + GDP-alpha-D-mannose + phosphate <=> H(+) + GDP(2-) + alpha-D-mannose 1-phosphate(2-) | intracellular | 2.7.7.22 | Entas_2816 | -
MNXR2597_i: GDP-L-fucose:NADP+ 4-oxidoreductase (3,5-epimerizing) | H(+) + GDP-4-dehydro-6-deoxy-alpha-D-mannose(2-) + NADPH <=> GDP-beta-L-fucose(2-) + NADP(+) | intracellular | 1.1.1.271 | Entas_2819 | -
MNXR7333_i: alpha-D-mannosyl-3-phosphoglycerate phosphohydrolase | 2-(alpha-D-mannosyl)-D-glycerate + phosphate <=> 2-(alpha-D-mannosyl)-3-phosphonatoglycerate(3-) + H2O | intracellular | 3.1.3.70 | Entas_2750 | -
MNXR15409_i: Poly(beta-D-1,4-mannuronide) lyase | alginate <=> alginate | intracellular | 4.2.2.11, 4.2.2.3 | Entas_2195 | -

Genes: Entas_0319, Entas_2865, Entas_3602, Entas_4348, Entas_1739, Entas_4352, Entas_0446, Entas_4344, Entas_2932, Entas_2934, Entas_0177, Entas_0145, Entas_2524, Entas_2525, Entas_2526, Entas_0892, Entas_2261, Entas_0144, Entas_1853, Entas_2815, Entas_2819, Entas_2820, Entas_2816, Entas_3415, Entas_3412, Entas_3413, Entas_3414, Entas_2195, Entas_2933, Entas_4364, Entas_4363, Entas_3341, Entas_2750